A KEGG organism pathway
Organism: Bacillus sp. RZ2MS9 (Prokaryotes > Bacteria > Bacilli > Bacillus)
The steps and any description are KEGG's general ones. This genome's genes are matched to them by orthology.
Only part of this genome's gene assignments is listed here.

## Reactions
* 2-Aminoethylphosphonate => Phosphonoacetaldehyde. 2-Aminoethylphosphonate + Pyruvate <=> Phosphonoacetaldehyde + L-Alanine (R04152, EC 2.6.1.37). Catalysed by 2-aminoethylphosphonate-pyruvate transaminase: phnW (BHV55_07070).

This pathway is Phosphonate and phosphinate metabolism - Bacillus sp. RZ2MS9.
KEGG pathway bacr00440
Class: Metabolism > Metabolism of other amino acids

Natural products containing carbon-phosphorous bonds, so-called C-P compounds, are derivatives of phosphonate and phosphinate with substitution of alkyl group for hydrogen of phosphorus-hydrogen bonds. C-P compounds have been found in many organisms, but only protists and bacteria, mostly Actinobacteria, have biosynthetic capacity. A common reaction in the biosynthetic pathway is C-P bond forming reaction from phosphoenolpyruvate (PEP) to phosphonopyruvate (PnPy) catalyzed by PEP phosphomutase. 2-Aminoethylphosphonate (AEP) is the most abundant C-P compound in the natural world. AEP derivatives include phosphonoprotein, phosphonoglycan, and phosphonolipid. Other known C-P compounds are bioactive substances used in medicine (antibiotics) and agriculture (herbicide) such as fosfomycin, FR-33289, rhizocticin, and bialaphos.
